SRR9206036.asm1 (Gibbons-Lab/2021_microbiome_course_data): Transport, ABC system
Organism: an organism or community that the file does not name
5 reactions and 5 genes.
The model file names no subsystems; reactions are grouped by the subsystem or pathway that their identifiers have in BiGG, VMH, KEGG or MetaCyc, so a group may be only a fragment of its pathway.

1. L Alaninylglutamate  LalaLglu  transport via ABC system  periplasm
   L-alanine-L-glutamate [periplasm] + ATP [cytosol] + H2O [cytosol] => L-alanine-L-glutamate [cytosol] + ADP [cytosol] + H+ [cytosol] + Phosphate [cytosol]
   Genes: k141_3_27

2. Carnosine transport via ABC system  periplasm
   ATP [cytosol] + L-Carnosine [periplasm] + H2O [cytosol] => ADP [cytosol] + L-Carnosine [cytosol] + H+ [cytosol] + Phosphate [cytosol]
   Genes: k141_3_27

3. Phenylacetaldehyde transport via ABC system  periplasm
   ATP [cytosol] + H2O [cytosol] + Phenylacetaldehyde [periplasm] => ADP [cytosol] + H+ [cytosol] + Phenylacetaldehyde [cytosol] + Phosphate [cytosol]
   Genes: k141_28_35

4. Urea transport via ABC system (periplasm)
   ATP [cytosol] + H2O [cytosol] + Urea [periplasm] => ADP [cytosol] + H+ [cytosol] + Phosphate [cytosol] + Urea [cytosol]
   Genes: (k141_57_88 and k141_65_227) or (k141_64_70 and k141_65_227)

5. Pentanesulfonate transport via ABC system  periplasm
   ATP [cytosol] + H2O [cytosol] + Pentanesulfonate [periplasm] => ADP [cytosol] + H+ [cytosol] + Pentanesulfonate [cytosol] + Phosphate [cytosol]
   Genes: k141_65_227